One subsystem of AGORA2 Escherichia coli KTE223, a genome-scale metabolic model of Escherichia coli KTE223, version 2.01: 18 reactions and 10 genes.

reaction | equation | compartment | EC | gene rule | PMID
Hydrolysis of L-alanyl-L-aspartate | L-alanyl-L-aspartate + H2O <-> L-alanine + L-aspartate | cytosol | 3.4.11.23 | (WP_001018194.1 or A17K_RS19875) or A17K_RS21530 or A17K_RS08495 or A17K_RS16345 or A17K_RS19185 or A17K_RS16845 or (A17K_RS07895 or WP_000133524.1) or (A17K_RS21060 or A17K_RS16845) | -
Hydrolysis of L-alanyl-L-glutamine | L-alanyl-L-glutamine + H2O <-> L-alanine + L-glutamine | cytosol | 3.4.11.23 | (A17K_RS19875 or WP_001018194.1) or A17K_RS21530 or A17K_RS08495 or A17K_RS16345 or A17K_RS19185 or A17K_RS16845 or (A17K_RS07895 or WP_000133524.1) or (A17K_RS21060 or A17K_RS16845) | -
Hydrolysis of L-alanyl-L-glutamate | L-alanyl-L-glutamate + H2O <-> L-alanine + L-glutamate | cytosol | 3.4.11.23 | (WP_001018194.1 or A17K_RS19875) or A17K_RS21530 or A17K_RS08495 or A17K_RS16345 or A17K_RS19185 or A17K_RS16845 or (A17K_RS07895 or WP_000133524.1) or (A17K_RS21060 or A17K_RS16845) | -
Hydrolysis of L-alanylglycine | L-alanylglycine + H2O <-> L-alanine + Glycine | cytosol | 3.4.11.23 | (WP_001018194.1 or A17K_RS19875) or A17K_RS21530 or A17K_RS08495 or A17K_RS16345 or A17K_RS19185 or A17K_RS16845 or (WP_000133524.1 or A17K_RS07895) or (A17K_RS16845 or A17K_RS21060) | -
Hydrolysis of L-alanyl-L-histidine | L-alanyl-L-histidine + H2O <-> L-alanine + L-histidine | cytosol | 3.4.11.23 | (WP_001018194.1 or A17K_RS19875) or A17K_RS21530 or A17K_RS08495 or A17K_RS16345 or A17K_RS19185 or A17K_RS16845 or (A17K_RS07895 or WP_000133524.1) or (A17K_RS21060 or A17K_RS16845) | -
Hydrolysis of L-alanyl-L-leucine | L-alanyl-L-leucine + H2O <-> L-alanine + L-leucine | cytosol | 3.4.11.23 | (WP_001018194.1 or A17K_RS19875) or A17K_RS21530 or A17K_RS08495 or A17K_RS16345 or A17K_RS19185 or A17K_RS16845 or (A17K_RS07895 or WP_000133524.1) or (A17K_RS21060 or A17K_RS16845) | -
Hydrolysis of L-alanyl-L-threonine | L-alanyl-L-threonine + H2O <-> L-alanine + L-threonine | cytosol | 3.4.11.23 | (WP_001018194.1 or A17K_RS19875) or A17K_RS21530 or A17K_RS08495 or A17K_RS16345 or A17K_RS19185 or A17K_RS16845 or (WP_000133524.1 or A17K_RS07895) or (A17K_RS21060 or A17K_RS16845) | -
Hydrolysis of L-methionyl-L-alanine | H2O + L-methionyl-L-alanine <-> L-alanine + L-methionine | cytosol | 3.4.11.23 | (A17K_RS19875 or WP_001018194.1) or A17K_RS21530 or A17K_RS08495 or A17K_RS16345 or A17K_RS19185 or A17K_RS16845 or (WP_000133524.1 or A17K_RS07895) or (A17K_RS21060 or A17K_RS16845) | -
Hydrolysis of Glycyl-L-methionine | Glycyl-L-methionine + H2O <-> Glycine + L-methionine | cytosol | 3.4.11.23 | (WP_001018194.1 or A17K_RS19875) or A17K_RS21530 or A17K_RS08495 or A17K_RS16345 or A17K_RS19185 or A17K_RS16845 or (A17K_RS07895 or WP_000133524.1) or (A17K_RS16845 or A17K_RS21060) | -
Hydrolysis of Glycyl-L-asparagine | Glycyl-L-asparagine + H2O <-> L-asparagine + Glycine | cytosol | 3.4.11.23 | (A17K_RS19875 or WP_001018194.1) or A17K_RS21530 or A17K_RS08495 or A17K_RS16345 or A17K_RS19185 or A17K_RS16845 or (WP_000133524.1 or A17K_RS07895) or (A17K_RS16845 or A17K_RS21060) | -
Hydrolysis of Glycyl-L-aspartate | Glycyl-L-aspartate + H2O <-> L-aspartate + Glycine | cytosol | 3.4.11.23 | (A17K_RS19875 or WP_001018194.1) or A17K_RS21530 or A17K_RS08495 or A17K_RS16345 or A17K_RS19185 or A17K_RS16845 or (A17K_RS07895 or WP_000133524.1) or (A17K_RS21060 or A17K_RS16845) | -
Hydrolysis of Glycyl-L-glutamine | Glycyl-L-glutamine + H2O <-> L-glutamine + Glycine | cytosol | 3.4.11.23 | (WP_001018194.1 or A17K_RS19875) or A17K_RS21530 or A17K_RS08495 or A17K_RS16345 or A17K_RS19185 or A17K_RS16845 or (A17K_RS07895 or WP_000133524.1) or (A17K_RS16845 or A17K_RS21060) | -
Hydrolysis of Glycyl-L-glutamate | Glycyl-L-glutamate + H2O <-> L-glutamate + Glycine | cytosol | 3.4.11.23 | (WP_001018194.1 or A17K_RS19875) or A17K_RS21530 or A17K_RS08495 or A17K_RS16345 or A17K_RS19185 or A17K_RS16845 or (A17K_RS07895 or WP_000133524.1) or (A17K_RS16845 or A17K_RS21060) | -
Hydrolysis of Glycylleucine | Glycylleucine + H2O <-> Glycine + L-leucine | cytosol | 3.4.11.2 | (WP_001018194.1 or A17K_RS19875) or A17K_RS21530 or A17K_RS08495 or A17K_RS16345 or A17K_RS19185 or A17K_RS16845 or (WP_000133524.1 or A17K_RS07895) or (A17K_RS16845 or A17K_RS21060) | -
Hydrolysis of Glycylphenylalanine | Glycylphenylalanine + H2O <-> Glycine + L-phenylalanine | cytosol | 3.4.11.2 | (A17K_RS19875 or WP_001018194.1) or A17K_RS21530 or A17K_RS08495 or A17K_RS16345 or A17K_RS19185 or A17K_RS16845 or (A17K_RS07895 or WP_000133524.1) or (A17K_RS21060 or A17K_RS16845) | -
Hydrolysis of Prolylglycine | Glycylproline + H2O <-> Glycine + L-proline | cytosol | 3.4.13.18 | (WP_001018194.1 or A17K_RS19875) or A17K_RS21530 or A17K_RS08495 or A17K_RS16345 or A17K_RS19185 or A17K_RS16845 or (WP_000133524.1 or A17K_RS07895) or (A17K_RS16845 or A17K_RS21060) | -
Hydrolysis of Glycyl-L-tyrosine | Glycyl-L-tyrosine + H2O <-> Glycine + L-tyrosine | cytosol | 3.4.11.23 | (A17K_RS19875 or WP_001018194.1) or A17K_RS21530 or A17K_RS08495 or A17K_RS16345 or A17K_RS19185 or A17K_RS16845 or (A17K_RS07895 or WP_000133524.1) or (A17K_RS21060 or A17K_RS16845) | -
Gly-Cys aminopeptidase | Gly-Cys + H2O -> L-cysteine + Glycine | cytosol | - | (A17K_RS19875 or WP_001018194.1) or A17K_RS21530 or A17K_RS08495 or A17K_RS16345 or A17K_RS19185 or A17K_RS16845 or (A17K_RS07895 or WP_000133524.1) or (A17K_RS21060 or A17K_RS16845) | -

Subsystem: Peptide metabolism